Carbohydrates and related molecules in Limosilactobacillus reuteri
Subsystem of Lreu_LR14 (Lactobacillus_reuteri_MM41A_GEM), a genome-scale metabolic model of Limosilactobacillus reuteri. It holds 4 reactions and 3 genes.
The model file names no subsystems; reactions are grouped by the subsystem or pathway that their identifiers have in BiGG, VMH, KEGG or MetaCyc, so a group may be only a fragment of its pathway.

- L-Glyceraldehyde + H+ + NADPH ⇌ Glycerol + NADP+ in the cytosol. alcohol dehydrogenase (L-glyceraldehyde to glycerol, NADP) (EC 1.1.1.372), encoded by DKZ31_08720.
- L-Arabinose + H+ + NADPH ⇌ L-Arabinitol + NADP+ in the cytosol. arabinose reductase (EC 1.1.1.2, 1.1.1.21), encoded by DKZ31_08720.
- 2 D-Glucose 1-phosphate → D-Glucose 1,6-bisphosphate + D-Glucose in the cytosol. glucose-1-phosphate phosphodismutase, encoded by DKZ31_05865.
- Beta D glucose 6 phosphate ⇌ Beta D Glucose 1 phosphate in the cytosol. B phosphoglucomutase (EC 5.4.2.6), encoded by lp_0027_missing or DKZ31_05865.

Genes: DKZ31_08720, DKZ31_05865, lp_0027_missing